One subsystem of B. longum H1 (complicatedZ/CGP), a genome-scale metabolic model of an organism or community that the file does not name: 51 reactions and 38 genes.
The model file names no subsystems; reactions are grouped by the subsystem or pathway that their identifiers have in BiGG, VMH, KEGG or MetaCyc, so a group may be only a fragment of its pathway.

1. XTP pyrophosphohydrolase, EC 3.6.1.-, 3.6.1.19, 3.6.1.66
   H2O + XTP -> PPi + 2 H+ + XMP  (cytosol)
   Genes: EFNBMFFP_01466

2. Xanthosine-5'-phosphate:L-glutamine amido-ligase (AMP-forming), EC 6.3.5.2
   H2O + ATP + L-Glutamine + XMP -> PPi + AMP + L-Glutamate + 3 H+ + GMP  (cytosol)
   Genes: EFNBMFFP_01871 or EFNBMFFP_01871

3. Guanosine 5'-monophosphate phosphohydrolase, EC 3.1.3.5
   H2O + GMP -> Phosphate + Guanosine  (cytosol)
   Genes: EFNBMFFP_01636 or EFNBMFFP_00019 or EFNBMFFP_00111 or EFNBMFFP_00112

4. Guanosine ribohydrolase, EC 3.2.2.1, 3.2.2.8
   H2O + Guanosine <-> D-Ribose + Guanine  (cytosol)
   Genes: EFNBMFFP_00051 or EFNBMFFP_01440 or EFNBMFFP_00208

5. Adenosine ribohydrolase, EC 3.2.2.1, 3.2.2.7, 3.2.2.8
   H2O + Adenosine <-> D-Ribose + Adenine  (cytosol)
   Genes: EFNBMFFP_00051

6. Xanthosine ribohydrolase, EC 3.2.2.1, 3.2.2.8
   H2O + Xanthosine <-> D-Ribose + XAN  (cytosol)
   Genes: EFNBMFFP_00051 or EFNBMFFP_01440 or EFNBMFFP_00208

7. Inosine ribohydrolase, EC 3.2.2.1, 3.2.2.2, 3.2.2.8
   H2O + Inosine <-> D-Ribose + HYXN  (cytosol)
   Genes: EFNBMFFP_00051 or EFNBMFFP_01440 or EFNBMFFP_00208

8. IMP:diphosphate phospho-D-ribosyltransferase, EC 2.4.2.8
   PRPP + HYXN -> PPi + H+ + IMP  (cytosol)
   Genes: EFNBMFFP_00808

9. IMP:L-aspartate ligase (GDP-forming), EC 6.3.4.4
   GTP + L-Aspartate + IMP -> Phosphate + GDP + 2 H+ + Adenylosuccinate  (cytosol)
   Genes: EFNBMFFP_01782

10. N6-(1,2-dicarboxyethyl)AMP AMP-lyase (fumarate-forming), EC 4.3.2.2
   Adenylosuccinate <-> AMP + Fumarate  (cytosol)
   Genes: EFNBMFFP_00083 or EFNBMFFP_00083

11. 1-(5'-Phosphoribosyl)-5-amino-4-(N-succinocarboxamide)-imidazole AMP-lyase, EC 4.3.2.2
   SAICAR <-> H+ + Fumarate + AICAR  (cytosol)
   Genes: EFNBMFFP_00083

12. 1-(5'-Phosphoribosyl)-5-amino-4-imidazolecarboxamide:pyrophosphate phosphoribosyltransferase, EC 2.4.2.7
   PPi + H+ + AICAR <-> PRPP + 5-Amino-4-imidazolecarboxyamide  (cytosol)
   Genes: EFNBMFFP_01152

13. AMP:diphosphate phospho-D-ribosyltransferase, EC 2.4.2.7, 2.4.2.8
   PRPP + Adenine -> PPi + AMP + H+  (cytosol)
   Genes: EFNBMFFP_01152

14. 5-phosphoribosylamine:diphosphate phospho-alpha-D-ribosyltransferase (glutamate-amidating), EC 2.4.2.14
   H2O + L-Glutamine + PRPP -> PPi + L-Glutamate + H+ + 5-Phosphoribosylamine  (cytosol)
   Genes: EFNBMFFP_00947

15. 5-Phospho-D-ribosylamine:glycine ligase (ADP-forming), EC 6.3.4.13
   ATP + Glycine + 5-Phosphoribosylamine -> ADP + Phosphate + H+ + GAR  (cytosol)
   Genes: EFNBMFFP_00949

16. GMP:diphosphate 5-phospho-alpha-D-ribosyltransferase, EC 2.4.2.22, 2.4.2.7, 2.4.2.8
   PRPP + Guanine -> PPi + H+ + GMP  (cytosol)
   Genes: EFNBMFFP_00808

17. ATP:GMP phosphotransferase, EC 2.7.4.8
   ATP + H+ + GMP <-> ADP + GDP  (cytosol)
   Genes: EFNBMFFP_00176

18. XMP:pyrophosphate phosphoribosyltransferase, EC 2.4.2.22, 2.4.2.8
   PRPP + XAN -> PPi + H+ + XMP  (cytosol)
   Genes: EFNBMFFP_00673

19. Xanthosine 5'-phosphate phosphohydrolase, EC 3.1.3.5
   H2O + XMP -> Phosphate + Xanthosine  (cytosol)
   Genes: EFNBMFFP_01636 or EFNBMFFP_00019 or EFNBMFFP_00111 or EFNBMFFP_00112

20. IMP:NAD+ oxidoreductase, EC 1.1.1.205
   H2O + NAD + IMP <-> NADH + H+ + XMP  (cytosol)
   Genes: EFNBMFFP_00859 or EFNBMFFP_01091

21. 10-Formyltetrahydrofolate:5'-phosphoribosyl-5-amino-4-imidazolecarboxamide formyltransferase, EC 2.1.2.3
   10-Formyltetrahydrofolate + AICAR <-> Tetrahydrofolate + FAICAR  (cytosol)
   Genes: EFNBMFFP_01156

22. IMP 1,2-hydrolase (decyclizing), EC 2.1.2.3, 3.5.4.10
   H2O + IMP <-> FAICAR  (cytosol)
   Genes: EFNBMFFP_01156

23. Inosine 5'-monophosphate phosphohydrolase, EC 3.1.3.5, 3.1.3.99
   H2O + IMP -> Phosphate + Inosine  (cytosol)
   Genes: EFNBMFFP_00111 or EFNBMFFP_00112 or EFNBMFFP_01636 or EFNBMFFP_00019

24. guanosine-3',5'-bis(diphosphate) 3'-diphosphohydrolase, EC 3.1.7.2
   H2O + Guanosine 3',5'-bis(diphosphate) -> PPi + GDP  (cytosol)
   Genes: EFNBMFFP_00443

25. Inosine 5'-triphosphate pyrophosphohydrolase, EC 3.6.1.-, 3.6.1.19, 3.6.1.8
   H2O + ITP -> PPi + 2 H+ + IMP  (cytosol)
   Genes: EFNBMFFP_01466

26. ATP:AMP phosphotransferase, EC 2.7.4.3
   ATP + AMP + H+ <-> 2 ADP  (cytosol)
   Genes: EFNBMFFP_02105

27. 2'-Deoxyguanosine 5'-triphosphate:oxydized-thioredoxin 2'-oxidoreductase, EC 1.17.4.2
   GTP + trdrd -> H2O + dGTP + trdox  (cytosol)
   Genes: EFNBMFFP_00029

28. dGTP:pyruvate 2-O-phosphotransferase, EC 2.7.1.40
   Pyruvate + dGTP <-> Phosphoenolpyruvate + H+ + dGDP  (cytosol)
   Genes: EFNBMFFP_01605

29. dATP:pyruvate 2-O-phosphotransferase, EC 2.7.1.40
   Pyruvate + dATP <-> Phosphoenolpyruvate + H+ + dADP  (cytosol)
   Genes: EFNBMFFP_01605

30. ATP:dAMP phosphotransferase, EC 2.7.4.11, 2.7.4.3
   ATP + H+ + dAMP <-> ADP + dADP  (cytosol)
   Genes: EFNBMFFP_02105

31. ATP:(d)GMP phosphotransferase, EC 2.7.4.12, 2.7.4.8
   ATP + H+ + dGMP <-> ADP + dGDP  (cytosol)
   Genes: EFNBMFFP_00176

32. 2'-Deoxyguanosine 5'-triphosphate diphosphohydrolase, EC 3.6.1.-, 3.6.1.19
   H2O + dGTP -> PPi + 2 H+ + dGMP  (cytosol)
   Genes: EFNBMFFP_00631

33. 2'-Deoxyguanosine 5'-monophosphate phosphohydrolase, EC 3.1.3.5
   H2O + dGMP -> Phosphate + Deoxyguanosine  (cytosol)
   Genes: EFNBMFFP_00111 or EFNBMFFP_00112 or EFNBMFFP_01636 or EFNBMFFP_00019

34. Adenosine 5'-monophosphate phosphohydrolase, EC 3.1.3.5
   H2O + AMP -> Phosphate + Adenosine  (cytosol)
   Genes: EFNBMFFP_00111 or EFNBMFFP_00112

35. P1,P4-bis(5'-adenosyl)-tetraphosphate adenylohydrolase, EC 3.6.1.17, 3.6.1.61
   H2O + AppppA <-> ATP + AMP + H+  (cytosol)
   Genes: EFNBMFFP_01921

36. ADPribose ribophosphohydrolase, EC 3.6.1.-, 3.6.1.13, 3.6.1.21
   H2O + ADPribose -> AMP + 2 H+ + ribose-5-phosphate  (cytosol)
   Genes: EFNBMFFP_01599 or EFNBMFFP_01604

37. 2'-Deoxyadenosine 5'-diphosphate:oxidized-thioredoxin 2'-oxidoreductase, EC 1.17.4.1
   ADP + trdrd -> H2O + dADP + trdox  (cytosol)
   Genes: EFNBMFFP_01802 and EFNBMFFP_01799 and EFNBMFFP_01800

38. GTP:pyruvate 2-O-phosphotransferase, EC 2.7.1.40
   Pyruvate + GTP -> GDP + Phosphoenolpyruvate + H+  (cytosol)
   Genes: EFNBMFFP_01605

39. ATP:GTP 3'-diphosphotransferase, EC 2.7.6.5
   ATP + GTP -> AMP + 2 H+ + Guanosine 5'-triphosphate,3'-diphosphate  (cytosol)
   Genes: EFNBMFFP_00443 or EFNBMFFP_00479

40. 5'-Phosphoribosylformylglycinamide:L-glutamine amido-ligase (ADP-forming), EC 6.3.5.3
   H2O + ATP + L-Glutamine + N-Formyl-GAR -> ADP + Phosphate + L-Glutamate + H+ + 5'-Phosphoribosylformylglycinamidine  (cytosol)
   Genes: EFNBMFFP_00932 and EFNBMFFP_00932

41. 2-(Formamido)-N1-(5-phosphoribosyl)acetamidine cyclo-ligase (ADP-forming), EC 6.3.3.1
   ATP + 5'-Phosphoribosylformylglycinamidine -> ADP + Phosphate + H+ + AIR  (cytosol)
   Genes: EFNBMFFP_00948

42. 5-amino-1-(5-phospho-D-ribosyl)imidazole:carbon-dioxide ligase (ADP-forming), EC 6.3.4.18
   ATP + H2CO3 + AIR -> ADP + Phosphate + H+ + 5-phosphoribosyl-5-carboxyaminoimidazole  (cytosol)
   Genes: EFNBMFFP_00955

43. 5-carboxyamino-1-(5-phospho-D-ribosyl)imidazole carboxymutase, EC 5.4.99.18
   5-phosphoribosyl-5-carboxyaminoimidazole <-> 5'-Phosphoribosyl-4-carboxy-5-aminoimidazole  (cytosol)
   Genes: EFNBMFFP_00956

44. 1-(5-Phosphoribosyl)-5-amino-4-carboxyimidazole:L-aspartate ligase (ADP-forming), EC 6.3.2.6
   ATP + L-Aspartate + 5'-Phosphoribosyl-4-carboxy-5-aminoimidazole -> ADP + Phosphate + H+ + SAICAR  (cytosol)
   Genes: EFNBMFFP_00931

45. 2'-Deoxyadenosine 5'-monophosphate phosphohydrolase, EC 3.1.3.5
   H2O + dAMP -> Phosphate + Deoxyadenosine  (cytosol)
   Genes: EFNBMFFP_01636 or EFNBMFFP_00019 or EFNBMFFP_00111 or EFNBMFFP_00112

46. GTP diphosphohydrolase (diphosphate-forming), EC 3.6.1.19, 3.6.1.8
   H2O + GTP -> PPi + 2 H+ + GMP  (cytosol)
   Genes: EFNBMFFP_00631

47. 2'-Deoxyguanosine 5'-diphosphate:oxidized-thioredoxin 2'-oxidoreductase, EC 1.17.4.1
   GDP + trdrd -> H2O + dGDP + trdox  (cytosol)
   Genes: (EFNBMFFP_01802 and EFNBMFFP_01799 and EFNBMFFP_01800) or EFNBMFFP_00981

48. ATP diphosphohydrolase (diphosphate-forming), EC 3.6.1.8
   H2O + ATP -> PPi + AMP + 2 H+  (cytosol)
   Genes: EFNBMFFP_00631

49. 2'-Deoxyinosine-5'-triphosphate pyrophosphohydrolase, EC 3.6.1.-, 3.6.1.19
   H2O + dITP -> PPi + 2 H+ + dIMP  (cytosol)
   Genes: EFNBMFFP_01466

50. 2'-Deoxyadenosine 5'-triphosphate:oxydized-thioredoxin 2'-oxidoreductase, EC 1.17.4.2
   ATP + trdrd -> H2O + dATP + trdox  (cytosol)
   Genes: EFNBMFFP_00029

51. rxn04457
   5-Hydroxy-2-oxo-4-ureido-2,5-dihydro-1H-imidazole-5-carboxylate -> CO2 + (R)-Allantoin  (cytosol)

Subsystem: Purine metabolism